One subsystem of AGORA2 Streptococcus agalactiae str Gottschalk 1003A, a genome-scale metabolic model of Streptococcus agalactiae str Gottschalk 1003A, version 2.01: 4 reactions and 9 genes.

1. CDP-3,6-dideoxy-D-glucose 2-epimerase
   CDP-3,6-dideoxy-D-glucose ⇌ CDP-3,6-dideoxy-D-mannose  (cytosol)
   Genes: WP_000717640.1 or SAG0194_RS118825

2. Glucose-1-Phosphate Thymidylyltransferase, EC 2.7.7.24
   dTTP + D-Glucose 1-phosphate + H+ → dTDP-glucose(2-) + Diphosphate  (cytosol)
   Genes: SAG0194_RS0111095 or WP_000676113.1

3. DTDPglucose 4, 6-Dehydratase, EC 4.2.1.46
   dTDP-glucose(2-) → dTDP-4-dehydro-6-deoxy-alpha-D-glucose(2-) + H2O  (cytosol)
   Genes: WP_000277598.1 or SAG0194_RS119585 or SAG0194_RS115695

4. ATP:D-ribose-5-phosphate 1-phosphotransferase
   ATP + alpha-D-Ribose 5-phosphate ⇌ ADP + H+ + D-Ribose 1,5-bisphosphate  (cytosol)
   Genes: SAG0194_RS119685 or QOR44_RS05390

Genes: WP_000717640.1, SAG0194_RS118825, SAG0194_RS0111095, WP_000676113.1, SAG0194_RS119685, QOR44_RS05390, WP_000277598.1, SAG0194_RS119585, SAG0194_RS115695

Subsystem: Nucleotide sugar metabolism